# Metabolic pathways - Cytobacillus kochii (part 5 of 8)
KEGG pathway bko01100
Organism: Cytobacillus kochii (Prokaryotes > Bacteria > Bacilli > Cytobacillus)
Projected from a reference pathway through KEGG orthologs, so not all of it need apply to this organism.

[Purine degradation, xanthine => urea (module M00546, partly present)]
Step 4: 5-Hydroxy-2-oxo-4-ureido-2,5-dihydro-1H-imidazole-5-carboxylate <=> (S)-Allantoin. 5-Hydroxy-2-oxo-4-ureido-2,5-dihydro-1H-imidazole-5-carboxylate <=> (S)-Allantoin + CO2 (R06604, EC 4.1.1.97). Catalysed by 2-oxo-4-hydroxy-4-carboxy-5-ureidoimidazoline decarboxylase: uraD (CKF48_06250).
Step 5: (S)-Allantoin <=> Allantoate. (S)-Allantoin + H2O <=> Allantoate (R02425, EC 3.5.2.5). Catalysed by allantoinase: allB (CKF48_06225).
Step 6: Allantoate <=> Urea. Reaction R02422. No gene is listed for this step.

[Homoprotocatechuate degradation, homoprotocatechuate => 2-oxohept-3-enedioate (module M00533, partly present)]
Step 1: 3,4-Dihydroxyphenylacetate <=> 2-Hydroxy-5-carboxymethylmuconate semialdehyde. Reaction R03303. No gene is listed for this step.
Step 2: 2-Hydroxy-5-carboxymethylmuconate semialdehyde <=> 5-Carboxymethyl-2-hydroxymuconate. 2-Hydroxy-5-carboxymethylmuconate semialdehyde + NAD+ + H2O <=> 5-Carboxymethyl-2-hydroxymuconate + NADH + H+ (R04418, EC 1.2.1.60). Catalysed by 5-carboxymethyl-2-hydroxymuconic-semialdehyde dehydrogenase: hpaE (CKF48_12860).
Step 3: 5-Carboxymethyl-2-hydroxymuconate <=> 5-Carboxy-2-oxohept-3-enedioate (R04379, EC 5.3.3.10). Catalysed by 5-carboxymethyl-2-hydroxymuconate isomerase: CKF48_12835.
Step 4: 5-Carboxy-2-oxohept-3-enedioate <=> 2-Hydroxyhepta-2,4-dienedioate. 5-Carboxy-2-oxohept-3-enedioate <=> 2-Hydroxyhepta-2,4-dienedioate + CO2 (R04380, EC 4.1.1.68). Catalysed by 5-oxopent-3-ene-1,2,5-tricarboxylate decarboxylase / 2-hydroxyhepta-2,4-diene-1,7-dioate isomerase: CKF48_12840, CKF48_12845.
Step 5: 2-Hydroxyhepta-2,4-dienedioate <=> 2-Oxohept-3-enedioate. 2-Oxohept-3-enedioate <=> 2-Hydroxyhepta-2,4-dienedioate (R04134, EC 5.3.3.-). Catalysed by 5-oxopent-3-ene-1,2,5-tricarboxylate decarboxylase / 2-hydroxyhepta-2,4-diene-1,7-dioate isomerase: CKF48_12840, CKF48_12845.

[Adenine ribonucleotide degradation, AMP => Urate (module M00958, partly present)]
Step 1: AMP <=> IMP. Reaction R00181. No gene is listed for this step.
Step 2: IMP <=> Inosine. Reaction R01126. No gene is listed for this step.
Step 3: From the substrate of step 1: AMP <=> Adenosine. Reaction R00183. No gene is listed for this step.
Step 4: Adenosine <=> Inosine. Adenosine + H2O <=> Inosine + Ammonia (R01560, EC 3.5.4.4). Catalysed by purine-nucleoside/S-methyl-5'-thioadenosine phosphorylase / adenosine deaminase: CKF48_01010.
Step 5: Inosine <=> Hypoxanthine. Inosine + Orthophosphate <=> Hypoxanthine + alpha-D-Ribose 1-phosphate (R01863, EC 2.4.2.1). Catalysed by purine-nucleoside phosphorylase: CKF48_18570; purine-nucleoside phosphorylase: deoD (CKF48_19680); purine-nucleoside/S-methyl-5'-thioadenosine phosphorylase / adenosine deaminase: CKF48_01010.
Step 6: Hypoxanthine <=> Xanthine. Hypoxanthine + NAD+ + H2O <=> Xanthine + NADH + H+ (R01768, EC 1.17.1.4). Catalysed by xanthine dehydrogenase molybdenum-binding subunit: pucD; xanthine dehydrogenase FAD-binding subunit: CKF48_06215; xanthine dehydrogenase iron-sulfur-binding subunit: CKF48_06205.
Step 7: Xanthine <=> Urate. Reaction R02103 (pucD, CKF48_06215, CKF48_06205), as in step 1 of module M00546.

[Staphyloxanthin biosynthesis, bacteria, farnesyl-PP => staphyloxanthin (module M01038, partly present)]
Step 1: trans,trans-Farnesyl diphosphate <=> Presqualene diphosphate. 2 trans,trans-Farnesyl diphosphate <=> Diphosphate + Presqualene diphosphate (R00702, EC 2.5.1.21, 2.5.1.96). Catalysed by farnesyl-diphosphate farnesyltransferase: CKF48_03340; 4,4'-diapophytoene synthase: CKF48_16150.
Step 2: Presqualene diphosphate <=> 4,4'-Diapophytoene. Presqualene diphosphate <=> 4,4'-Diapophytoene + Diphosphate (R09793, EC 2.5.1.96). Catalysed by 4,4'-diapophytoene synthase: CKF48_16150.
Step 3: 4,4'-Diapophytoene <=> 4,4'-Diaponeurosporene. Reaction R07653. No gene is listed for this step.
Step 4: 4,4'-Diaponeurosporene <=> 4,4'-Diaponeurosporen-4-al. 4,4'-Diaponeurosporene + 2 Reduced acceptor + 2 Oxygen <=> 4,4'-Diaponeurosporen-4-al + 2 Acceptor + 3 H2O (R09727, EC 1.14.99.44). Catalysed by diapolycopene oxygenase: CKF48_16145.
Step 5: 4,4'-Diaponeurosporen-4-al <=> 4,4'-Diaponeurosporenic acid. 4,4'-Diaponeurosporen-4-al + Reduced acceptor + Oxygen <=> 4,4'-Diaponeurosporenic acid + Acceptor + H2O (R09728, EC 1.2.99.-). Catalysed by diapolycopene oxygenase: CKF48_16145.
Step 6: 4,4'-Diaponeurosporenic acid <=> Glucosyl-4,4'-diaponeurosporenoate (R07655, EC 2.4.1.-). Catalysed by 4,4'-diaponeurosporenoate glycosyltransferase: CKF48_16140.
Step 7: Glucosyl-4,4'-diaponeurosporenoate <=> Staphyloxanthin (R07656, EC 2.3.1.-). Catalysed by glycosyl-4,4'-diaponeurosporenoate acyltransferase: CKF48_16135.

[Phenylalanine biosynthesis, chorismate => phenylpyruvate => phenylalanine (module M00024, partly present)]
Step 1: Chorismate <=> Prephenate (R01715, EC 5.4.99.5). Catalysed by chorismate mutase: aroH (CKF48_18935); chorismate mutase: CKF48_17045; 3-deoxy-7-phosphoheptulonate synthase / chorismate mutase: CKF48_16025.
Step 2: Prephenate <=> Phenylpyruvate. Prephenate <=> Phenylpyruvate + H2O + CO2 (R01373, EC 4.2.1.51). Catalysed by prephenate dehydratase: CKF48_17050.
Step 3: Phenylpyruvate <=> L-Phenylalanine. L-Phenylalanine + 2-Oxoglutarate <=> Phenylpyruvate + L-Glutamate (R00694, EC 2.6.1.1, 2.6.1.9). Catalysed by aspartate aminotransferase: CKF48_19090; histidinol-phosphate aminotransferase: CKF48_18940.

[Tyrosine biosynthesis, chorismate => HPP => tyrosine (module M00025, partly present)]
Step 1: Chorismate <=> Prephenate. Reaction R01715 (aroH, CKF48_17045, CKF48_16025), as in step 1 of module M00024.
Step 2: Prephenate <=> 3-(4-Hydroxyphenyl)pyruvate. Prephenate + NAD+ <=> 3-(4-Hydroxyphenyl)pyruvate + CO2 + NADH + H+ (R01728, EC 1.3.1.12). Catalysed by prephenate dehydrogenase: CKF48_18945.
Step 3: 3-(4-Hydroxyphenyl)pyruvate <=> L-Tyrosine. L-Tyrosine + 2-Oxoglutarate <=> 3-(4-Hydroxyphenyl)pyruvate + L-Glutamate (R00734, EC 2.6.1.1, 2.6.1.9). Catalysed by aspartate aminotransferase: CKF48_19090; histidinol-phosphate aminotransferase: CKF48_18940.

[Propanoyl-CoA metabolism, propanoyl-CoA => succinyl-CoA (module M00741, partly present)]
Step 1: Propanoyl-CoA <=> (S)-Methylmalonyl-CoA. ATP + Propanoyl-CoA + HCO3- <=> ADP + Orthophosphate + (S)-Methylmalonyl-CoA (R01859, EC 6.4.1.3). Catalysed by propionyl-CoA carboxylase beta subunit: CKF48_18390.
Step 2: (S)-Methylmalonyl-CoA <=> (R)-Methylmalonyl-CoA. (R)-Methylmalonyl-CoA <=> (S)-Methylmalonyl-CoA (R02765, EC 5.1.99.1). Catalysed by methylmalonyl-CoA/ethylmalonyl-CoA epimerase: mce (CKF48_18385).
Step 3: (R)-Methylmalonyl-CoA <=> Succinyl-CoA (R00833, EC 5.4.99.2). Catalysed by methylmalonyl-CoA mutase: CKF48_18340, CKF48_18345.

[Assimilatory sulfate reduction, sulfate => H2S (module M00176, partly present)]
Step 1: Sulfate <=> Adenylyl sulfate. ATP + Sulfate <=> Diphosphate + Adenylyl sulfate (R00529, EC 2.7.7.4). Catalysed by sulfate adenylyltransferase: sat (CKF48_04595).
Step 2: Adenylyl sulfate <=> 3'-Phosphoadenylyl sulfate. ATP + Adenylyl sulfate <=> ADP + 3'-Phosphoadenylyl sulfate (R00509, EC 2.7.1.25). Catalysed by adenylylsulfate kinase: cysC (CKF48_04590), cysC (CKF48_21925).
Step 3: 3'-Phosphoadenylyl sulfate <=> Sulfite. Thioredoxin + 3'-Phosphoadenylyl sulfate <=> Thioredoxin disulfide + Sulfite + Adenosine 3',5'-bisphosphate (R02021, EC 1.8.4.8). Catalysed by phosphoadenosine phosphosulfate reductase: CKF48_21915.
Step 4: Sulfite <=> Hydrogen sulfide. Reaction R00858 or R00859. No gene is listed for this step.

[Isoleucine biosynthesis, pyruvate => 2-oxobutanoate (module M00535, partly present)]
Step 1: Pyruvate <=> (R)-2-Methylmalate. Reaction R07399. No gene is listed for this step.
Step 2: (R)-2-Methylmalate <=> 2-Methylmaleate. (R)-2-Methylmalate <=> 2-Methylmaleate + H2O (R03896, EC 4.2.1.35). Catalysed by 3-isopropylmalate/(R)-2-methylmalate dehydratase large subunit: leuC; 3-isopropylmalate/(R)-2-methylmalate dehydratase small subunit: leuD.
Step 3: 2-Methylmaleate <=> D-erythro-3-Methylmalate. 2-Methylmaleate + H2O <=> D-erythro-3-Methylmalate (R03898, EC 4.2.1.35). Catalysed by 3-isopropylmalate/(R)-2-methylmalate dehydratase large subunit: leuC; 3-isopropylmalate/(R)-2-methylmalate dehydratase small subunit: leuD.
Step 4: D-erythro-3-Methylmalate <=> 2-Oxobutanoate. 2-Oxobutanoate + CO2 + NADH + H+ <=> D-erythro-3-Methylmalate + NAD+ (R00994, EC 1.1.1.85). Catalysed by 3-isopropylmalate dehydrogenase: leuB.

[Benzoate degradation, cyclohexanecarboxylic acid =>pimeloyl-CoA (module M00540, partly present)]
Step 1: Cyclohexane-1-carboxylate <=> Cyclohexane-1-carbonyl-CoA. Cyclohexane-1-carboxylate + CoA + ATP <=> Cyclohexane-1-carbonyl-CoA + AMP + Diphosphate (R05620, EC 6.2.1.-). Catalysed by cyclohexanecarboxylate-CoA ligase: CKF48_22845.
Step 2: Cyclohexane-1-carbonyl-CoA <=> Cyclohex-1-ene-1-carbonyl-CoA. Cyclohexane-1-carbonyl-CoA + Acceptor <=> Cyclohex-1-ene-1-carbonyl-CoA + Reduced acceptor (R05619, EC 1.3.-.-). Catalysed by cyclohexanecarboxyl-CoA dehydrogenase: CKF48_22855.
Step 3: Cyclohex-1-ene-1-carbonyl-CoA <=> 2-Hydroxycyclohexane-1-carbonyl-CoA. Reaction R05600. No gene is listed for this step.
Step 4: 2-Hydroxycyclohexane-1-carbonyl-CoA <=> 2-Oxocyclohexane-1-carbonyl-CoA. 2-Hydroxycyclohexane-1-carbonyl-CoA + NAD+ <=> 2-Oxocyclohexane-1-carbonyl-CoA + NADH + H+ (R05582, EC 1.1.1.-). Catalysed by 2-hydroxycyclohexanecarboxyl-CoA dehydrogenase: CKF48_22840.
Step 5: 2-Oxocyclohexane-1-carbonyl-CoA <=> Pimeloyl-CoA. Reaction R05592. No gene is listed for this step.

[Betaine degradation, bacteria, betaine => pyruvate (module M00975, partly present)]
Step 1: Betaine <=> N,N-Dimethylglycine. Reaction R13016. No gene is listed for this step.
Step 2: N,N-Dimethylglycine <=> Sarcosine. Reaction R01564 or R01565 or R13028. No gene is listed for this step.
Step 3: Sarcosine <=> Glycine. Sarcosine + H2O + Oxygen <=> Glycine + Formaldehyde + Hydrogen peroxide (R00610, EC 1.5.3.1). Catalysed by sarcosine oxidase: CKF48_07025.
Step 4: Glycine <=> L-Serine. Reaction R00945 (CKF48_12240), as in step 1 of module M00140.
Step 5: L-Serine <=> Pyruvate. L-Serine <=> Pyruvate + Ammonia (R00220, EC 4.3.1.17, 4.3.1.19). Catalysed by L-serine dehydratase: sdaAA (CKF48_22405), sdaAB (CKF48_22410); threonine dehydratase: CKF48_04635, CKF48_19490.

[Guanine ribonucleotide degradation, GMP => Urate (module M00959, partly present)]
Step 1: GMP <=> Guanosine. Reaction R01227. No gene is listed for this step.
Step 2: Guanosine <=> Guanine. Guanosine + Orthophosphate <=> Guanine + alpha-D-Ribose 1-phosphate (R02147, EC 2.4.2.1). Catalysed by purine-nucleoside phosphorylase: CKF48_18570; purine-nucleoside phosphorylase: deoD; purine-nucleoside/S-methyl-5'-thioadenosine phosphorylase / adenosine deaminase: CKF48_01010.
Step 3: Guanine <=> Xanthine. Guanine + H2O <=> Xanthine + Ammonia (R01676, EC 3.5.4.3). Catalysed by guanine deaminase: CKF48_08490.
Step 4: Xanthine <=> Urate. Reaction R02103 (pucD, CKF48_06215, CKF48_06205), as in step 1 of module M00546.

[Serine biosynthesis, glycerate-3P => serine (module M00020, partly present)]
Step 1: 3-Phospho-D-glycerate <=> 3-Phosphonooxypyruvate. 3-Phospho-D-glycerate + NAD+ <=> 3-Phosphonooxypyruvate + NADH + H+ (R01513, EC 1.1.1.95). Catalysed by D-3-phosphoglycerate dehydrogenase / 2-oxoglutarate reductase: CKF48_12980, CKF48_18730.
Step 2: 3-Phosphonooxypyruvate <=> O-Phospho-L-serine. O-Phospho-L-serine + 2-Oxoglutarate <=> 3-Phosphonooxypyruvate + L-Glutamate (R04173, EC 2.6.1.52). Catalysed by phosphoserine aminotransferase: CKF48_02640.
Step 3: O-Phospho-L-serine <=> L-Serine. Reaction R00582. No gene is listed for this step.

[Glycogen degradation, glycogen => glucose-6P (module M00855, partly present)]
Step 1: Starch <=> D-Glucose 1-phosphate. Starch + Orthophosphate <=> Amylose + D-Glucose 1-phosphate (R02111, EC 2.4.1.1). Catalysed by glycogen phosphorylase: CKF48_15530; pullulanase: pulA (CKF48_15920).
Step 2: D-Glucose 1-phosphate <=> D-Glucose 6-phosphate (R08639, EC 5.4.2.2). Catalysed by phosphoglucomutase: CKF48_02910.

[Further reactions]
- 3-Hydroxypropionyl-CoA <=> Propenoyl-CoA. 3-Hydroxypropionyl-CoA <=> Propenoyl-CoA + H2O (R03045, EC 4.2.1.17). Catalysed by enoyl-CoA hydratase: CKF48_05810.
- Propenoyl-CoA <=> Propanoyl-CoA. Propanoyl-CoA + NADP+ <=> Propenoyl-CoA + NADPH + H+ (R00919, EC 1.3.1.-). Catalysed by acrylyl-CoA reductase (NADPH): CKF48_04425.
- Presqualene diphosphate <=> Squalene. Presqualene diphosphate + NADPH + H+ <=> Diphosphate + Squalene + NADP+ (R02872, EC 2.5.1.21). Catalysed by farnesyl-diphosphate farnesyltransferase: CKF48_03340.
- Catechol <=> 2-Hydroxymuconate semialdehyde. Catechol + Oxygen <=> 2-Hydroxymuconate semialdehyde (R00816, EC 1.13.11.2). Catalysed by catechol 2,3-dioxygenase: CKF48_08235.
- 2-Hydroxymuconate <=> gamma-Oxalocrotonate (R03966, EC 5.3.2.6). Catalysed by 4-oxalocrotonate tautomerase: CKF48_12030.
- 4-Methylcatechol <=> 2-Hydroxy-5-methyl-cis,cis-muconic semialdehyde. 4-Methylcatechol + Oxygen <=> 2-Hydroxy-5-methyl-cis,cis-muconic semialdehyde (R05295, EC 1.13.11.2). Catalysed by catechol 2,3-dioxygenase: CKF48_08235.
- 2-Hydroxy-5-methyl-cis,cis-muconate <=> 2-Oxo-5-methyl-cis-muconate (R05389, EC 5.3.2.6). Catalysed by 4-oxalocrotonate tautomerase: CKF48_12030.
- 3-Oxo-OPC8-CoA <=> OPC6-CoA. OPC6-CoA + Acetyl-CoA <=> CoA + 3-Oxo-OPC8-CoA (R07891, EC 2.3.1.16). Catalysed by acetyl-CoA acyltransferase: CKF48_14540, CKF48_20310.
- 3-Oxo-OPC6-CoA <=> OPC4-CoA. OPC4-CoA + Acetyl-CoA <=> CoA + 3-Oxo-OPC6-CoA (R07895, EC 2.3.1.16). Catalysed by acetyl-CoA acyltransferase: CKF48_14540, CKF48_20310.
- 3-Oxo-OPC4-CoA <=> (+)-7-Isojasmonic acid CoA. (+)-7-Isojasmonic acid CoA + Acetyl-CoA <=> CoA + 3-Oxo-OPC4-CoA (R07899, EC 2.3.1.16). Catalysed by acetyl-CoA acyltransferase: CKF48_14540, CKF48_20310.
- Pyruvate <=> Oxaloacetate. ATP + Pyruvate + HCO3- <=> ADP + Orthophosphate + Oxaloacetate (R00344, EC 6.4.1.1). Catalysed by pyruvate carboxylase: pyc (CKF48_01305).
- (2S)-Ethylmalonyl-CoA <=> (2R)-Ethylmalonyl-CoA (R09979, EC 5.1.99.1). Catalysed by methylmalonyl-CoA/ethylmalonyl-CoA epimerase: mce.
- 2-Oxoglutarate <=> L-Glutamate. L-Glutamate + NADP+ + H2O <=> 2-Oxoglutarate + Ammonia + NADPH + H+ (R00248, EC 1.4.1.13). Catalysed by glutamate synthase (NADPH) large chain: CKF48_03220.
- D-Erythrose 4-phosphate + Glycerone phosphate <=> Sedoheptulose 1,7-bisphosphate. Sedoheptulose 1,7-bisphosphate <=> Glycerone phosphate + D-Erythrose 4-phosphate (R01829, EC 4.1.2.13). Catalysed by fructose-bisphosphate aldolase, class II: fba.
- 15-cis-Phytoene <=> all-trans-Phytofluene. 15-cis-Phytoene + Acceptor <=> all-trans-Phytofluene + Reduced acceptor (R09692, EC 1.3.99.28, 1.3.99.29, 1.3.99.31). Catalysed by phytoene desaturase: CKF48_16155.
- all-trans-Phytofluene <=> all-trans-zeta-Carotene. all-trans-Phytofluene + Acceptor <=> all-trans-zeta-Carotene + Reduced acceptor (R04787, EC 1.3.99.28, 1.3.99.29, 1.3.99.31). Catalysed by phytoene desaturase: CKF48_16155.
- all-trans-zeta-Carotene <=> all-trans-Neurosporene. all-trans-zeta-Carotene + Reduced acceptor + Oxygen <=> all-trans-Neurosporene + 2 H2O + Acceptor (R04798, EC 1.3.99.26, 1.3.99.28, 1.3.99.31). Catalysed by phytoene desaturase: CKF48_16155.
- all-trans-Neurosporene <=> Lycopene. all-trans-Neurosporene + Reduced acceptor + Oxygen <=> Lycopene + Acceptor + 2 H2O (R04800, EC 1.3.99.26, 1.3.99.31). Catalysed by phytoene desaturase: CKF48_16155.
- (S)-2-Hydroxyglutarate <=> 2-Oxoglutarate. (S)-2-Hydroxyglutarate + Quinone <=> 2-Oxoglutarate + Hydroquinone (R12217, EC 1.1.5.13). Catalysed by (S)-2-hydroxyglutarate dehydrogenase: CKF48_03980.
- L-2-Aminoadipate <=> 2-Oxoadipate. L-2-Aminoadipate + 2-Oxoglutarate <=> 2-Oxoadipate + L-Glutamate (R01939, EC 2.6.1.39). Catalysed by 2-aminoadipate transaminase: CKF48_05245.
- Hydroxypyruvate <=> D-Glycerate. D-Glycerate + NAD+ <=> Hydroxypyruvate + NADH + H+ (R01388, EC 1.1.1.26). Catalysed by glyoxylate reductase: CKF48_14740.
- D-Glycerate <=> 2-Phospho-D-glycerate. D-Glycerate + ATP <=> 2-Phospho-D-glycerate + ADP (R08572, EC 2.7.1.165). Catalysed by glycerate 2-kinase: CKF48_11330, CKF48_12645.
- 2-Phosphoglycolate <=> Glycolate. 2-Phosphoglycolate + H2O <=> Glycolate + Orthophosphate (R01334, EC 3.1.3.18). Catalysed by phosphoglycolate phosphatase: CKF48_04495, CKF48_06395.
- Glycolate + Oxygen <=> Glyoxylate + Hydrogen peroxide (R00475, EC 1.1.3.15). Catalysed by glycolate dehydrogenase FAD-linked subunit: CKF48_03990, CKF48_20265; glycolate dehydrogenase FAD-binding subunit: CKF48_20255; glycolate dehydrogenase iron-sulfur subunit: CKF48_20260.
- Glyoxylate + L-Glutamate <=> 2-Oxoglutarate + Glycine. Glycine + 2-Oxoglutarate <=> Glyoxylate + L-Glutamate (R00372, EC 2.6.1.-). Catalysed by 2-aminoadipate transaminase: CKF48_05245.
- Glyoxylate <=> Glycine. L-Alanine + Glyoxylate <=> Pyruvate + Glycine (R00369, EC 2.6.1.-). Catalysed by 2-aminoadipate transaminase: CKF48_05245.
- Uridine <=> alpha-D-Ribose 1-phosphate. Uridine + Orthophosphate <=> Uracil + alpha-D-Ribose 1-phosphate (R01876, EC 2.4.2.2). Catalysed by pyrimidine-nucleoside phosphorylase: deoA (CKF48_18575).
- Adenylyl-[sulfur-carrier protein] <=> Thiocarboxy-[sulfur-carrier protein]. [Enzyme]-S-sulfanylcysteine + Adenylyl-[sulfur-carrier protein] + Reduced acceptor <=> AMP + Thiocarboxy-[sulfur-carrier protein] + [Enzyme]-cysteine + Acceptor (R07461, EC 2.8.1.4). Catalysed by tRNA uracil 4-sulfurtransferase: CKF48_16255.
- 4-Amino-5-hydroxymethyl-2-methylpyrimidine diphosphate + 2-(2-Carboxy-4-methylthiazol-5-yl)ethyl phosphate <=> Thiamin monophosphate. 4-Amino-5-hydroxymethyl-2-methylpyrimidine diphosphate + 2-(2-Carboxy-4-methylthiazol-5-yl)ethyl phosphate <=> Thiamin monophosphate + Diphosphate + CO2 (R10712, EC 2.5.1.3). Catalysed by thiamine-phosphate pyrophosphorylase: thiE.
- 2-Methoxy-6-all-trans-polyprenyl-1,4-benzoquinol <=> 5-Methoxy-2-methyl-3-(all-trans-polyprenyl)benzene-1,4-diol. S-Adenosyl-L-methionine + 2-Methoxy-6-all-trans-polyprenyl-1,4-benzoquinol <=> S-Adenosyl-L-homocysteine + 5-Methoxy-2-methyl-3-(all-trans-polyprenyl)benzene-1,4-diol (R09737, EC 2.1.1.201). Catalysed by demethylmenaquinone methyltransferase / 2-methoxy-6-polyprenyl-1,4-benzoquinol methylase: CKF48_18905.
- UDP-glucose <=> UDP-glucuronate. UDP-glucose + H2O + 2 NAD+ <=> UDP-glucuronate + 2 NADH + 2 H+ (R00286, EC 1.1.1.22). Catalysed by UDPglucose 6-dehydrogenase: CKF48_03635.
- Xylitol <=> D-Xylulose. Xylitol + NAD+ <=> D-Xylulose + NADH + H+ (R01896, EC 1.1.1.14). Catalysed by L-iditol 2-dehydrogenase: CKF48_05730.
- Oxaloacetate <=> L-Aspartate. L-Aspartate + 2-Oxoglutarate <=> Oxaloacetate + L-Glutamate (R00355, EC 2.6.1.1). Catalysed by aspartate aminotransferase: CKF48_19090.
- Biphenyl <=> cis-2,3-Dihydro-2,3-dihydroxybiphenyl. Biphenyl + Oxygen + NADH + H+ <=> cis-2,3-Dihydro-2,3-dihydroxybiphenyl + NAD+ (R05263, EC 1.14.12.18). Catalysed by biphenyl 2,3-dioxygenase ferredoxin component: CKF48_07590.
- Biphenyl <=> cis-2,3-Dihydro-2,3-dihydroxybiphenyl. Biphenyl + Oxygen + NADPH + H+ <=> cis-2,3-Dihydro-2,3-dihydroxybiphenyl + NADP+ (R05264, EC 1.14.12.18). Catalysed by biphenyl 2,3-dioxygenase ferredoxin component: CKF48_07590.
- cis-2,3-Dihydro-2,3-dihydroxybiphenyl <=> Biphenyl-2,3-diol. cis-2,3-Dihydro-2,3-dihydroxybiphenyl + NAD+ <=> Biphenyl-2,3-diol + NADH + H+ (R05239, EC 1.3.1.56). Catalysed by cis-2,3-dihydrobiphenyl-2,3-diol dehydrogenase: CKF48_07585.
- 4-Chlorobiphenyl <=> cis-2,3-Dihydro-2,3-dihydroxy-4'-chlorobiphenyl. 4-Chlorobiphenyl + Oxygen + NADH + H+ <=> cis-2,3-Dihydro-2,3-dihydroxy-4'-chlorobiphenyl + NAD+ (R05261, EC 1.14.12.18). Catalysed by biphenyl 2,3-dioxygenase ferredoxin component: CKF48_07590.
- 4-Chlorobiphenyl <=> cis-2,3-Dihydro-2,3-dihydroxy-4'-chlorobiphenyl. 4-Chlorobiphenyl + Oxygen + NADPH + H+ <=> cis-2,3-Dihydro-2,3-dihydroxy-4'-chlorobiphenyl + NADP+ (R05262, EC 1.14.12.18). Catalysed by biphenyl 2,3-dioxygenase ferredoxin component: CKF48_07590.
- cis-2,3-Dihydro-2,3-dihydroxy-4'-chlorobiphenyl <=> 2,3-Dihydroxy-4'-chlorobiphenyl. cis-2,3-Dihydro-2,3-dihydroxy-4'-chlorobiphenyl + NAD+ <=> 2,3-Dihydroxy-4'-chlorobiphenyl + NADH + H+ (R05241, EC 1.3.1.56). Catalysed by cis-2,3-dihydrobiphenyl-2,3-diol dehydrogenase: CKF48_07585.
- N-Acetyl-L-citrulline <=> L-Citrulline. N-Acetyl-L-citrulline + H2O <=> Acetate + L-Citrulline (R09107, EC 3.5.1.16). Catalysed by acetylornithine deacetylase: CKF48_19585.
- Anthraniloyl-CoA <=> 2-Methylquinolin-4-ol. Anthraniloyl-CoA + 2 Malonyl-CoA <=> 2-Methylquinolin-4-ol + 3 CO2 + 3 CoA (R12049, EC 2.3.1.-). Catalysed by acyl carrier protein: CKF48_00765, CKF48_11930.
- Indoleglycerol phosphate <=> Indole. Indoleglycerol phosphate <=> Indole + D-Glyceraldehyde 3-phosphate (R02340, EC 4.2.1.20). Catalysed by tryptophan synthase alpha chain: CKF48_20175; tryptophan synthase beta chain: trpB.
- 2,3,4,5-Tetrahydrodipicolinate <=> LL-2,6-Diaminoheptanedioate. LL-2,6-Diaminoheptanedioate + 2-Oxoglutarate <=> 2,3,4,5-Tetrahydrodipicolinate + L-Glutamate + H2O (R07613, EC 2.6.1.83). Catalysed by LL-diaminopimelate aminotransferase: CKF48_19425.
- Acetate <=> Acetyl-CoA. ATP + Acetate + CoA <=> AMP + Diphosphate + Acetyl-CoA (R00235, EC 6.2.1.1). Catalysed by acetyl-CoA synthetase: CKF48_03000, CKF48_16110, CKF48_16280.
- 5,10-Methylenetetrahydrofolate <=> 5-Methyltetrahydrofolate. 5-Methyltetrahydrofolate + NAD+ <=> 5,10-Methylenetetrahydrofolate + NADH + H+ (R07168, EC 1.5.1.54). Catalysed by methionine synthase / methylenetetrahydrofolate reductase (NADH): CKF48_10135.
- 2-Oxo-3-hydroxy-4-phosphobutanoate <=> O-Phospho-4-hydroxy-L-threonine. O-Phospho-4-hydroxy-L-threonine + 2-Oxoglutarate <=> 2-Oxo-3-hydroxy-4-phosphobutanoate + L-Glutamate (R05085, EC 2.6.1.52). Catalysed by phosphoserine aminotransferase: CKF48_02640.
- L-4-Hydroxyphenylglycine + L-Arginine + L-Serine <=> Nocardicin G. 5 ATP + 3 L-4-Hydroxyphenylglycine + L-Arginine + L-Serine + H2O <=> 5 AMP + 5 Diphosphate + Nocardicin G + L-4-Hydroxyphenylglycyl-L-arginine (R10880). Catalysed by MbtH protein: CKF48_20585.
- Thiamin monophosphate <=> Thiamine. Thiamin monophosphate + H2O <=> Thiamine + Orthophosphate (R02135, EC 3.1.3.1, 3.1.3.100). Catalysed by alkaline phosphatase: CKF48_05450, CKF48_18090; ribosome biogenesis GTPase / thiamine phosphate phosphatase: rsgA (CKF48_00825), rsgA (CKF48_15580).
- Thiamine <=> Thiamin diphosphate. ATP + Thiamine <=> AMP + Thiamin diphosphate (R00619, EC 2.7.6.2). Catalysed by thiamine pyrophosphokinase: CKF48_00815.
- UDP-N-acetyl-alpha-D-glucosamine <=> UDP-2-acetamido-2,6-dideoxy-beta-L-arabino-hexos-4-ulose. UDP-N-acetyl-alpha-D-glucosamine <=> UDP-2-acetamido-2,6-dideoxy-beta-L-arabino-hexos-4-ulose + H2O (R09697, EC 4.2.1.115). Catalysed by UDP-N-acetylglucosamine 4,6-dehydratase: CKF48_08450.
- UDP-N-acetyl-alpha-D-glucosamine <=> UDP-2-acetamido-4-dehydro-2,6-dideoxyglucose. UDP-N-acetyl-alpha-D-glucosamine <=> UDP-2-acetamido-4-dehydro-2,6-dideoxyglucose + H2O (R10266, EC 4.2.1.135). Catalysed by UDP-N-acetylglucosamine 4,6-dehydratase: CKF48_15160.
- 2-trans,6-trans-Farnesal <=> Farnesoic acid. 2-trans,6-trans-Farnesal + NAD+ + H2O <=> Farnesoic acid + NADH + H+ (R08146, EC 1.2.1.3). Catalysed by aldehyde dehydrogenase (NAD+): CKF48_05800, CKF48_07530, CKF48_11915, CKF48_20680, CKF48_21155, CKF48_21625.
- L-Threonine <=> 2-Oxobutanoate. L-Threonine <=> 2-Oxobutanoate + Ammonia (R00996, EC 4.3.1.19). Catalysed by threonine dehydratase: CKF48_04635, CKF48_19490.
- Ammonia <=> L-Glutamine. ATP + L-Glutamate + Ammonia <=> ADP + Orthophosphate + L-Glutamine (R00253, EC 6.3.1.2). Catalysed by glutamine synthetase: glnA (CKF48_00140).
- (2R)-O-Phospho-3-sulfolactate <=> (2R)-3-Sulfolactate. (2R)-O-Phospho-3-sulfolactate + H2O <=> (2R)-3-Sulfolactate + Orthophosphate (R05789, EC 3.1.3.71). Catalysed by 2-phosphosulfolactate phosphatase: CKF48_21485, CKF48_22645.
- (2R)-3-Sulfolactate <=> 3-Sulfopyruvate. (2R)-3-Sulfolactate + NAD+ <=> 3-Sulfopyruvate + NADH + H+ (R07136, EC 1.1.1.37). Catalysed by malate dehydrogenase: mdh.
- L-Arginine <=> L-Ornithine + Urea. L-Arginine + H2O <=> L-Ornithine + Urea (R00551, EC 3.5.3.1). Catalysed by arginase: rocF (CKF48_09240).
- L-Tyrosine <=> 3-(4-Hydroxyphenyl)pyruvate. L-Tyrosine + H2O + Oxygen <=> 3-(4-Hydroxyphenyl)pyruvate + Ammonia + Hydrogen peroxide (R00729, EC 1.4.3.2). Catalysed by L-amino-acid oxidase: CKF48_19770.
- Propanoyl-CoA <=> Propenoyl-CoA. Electron-transferring flavoprotein + Propanoyl-CoA <=> Reduced electron-transferring flavoprotein + Propenoyl-CoA (R04432, EC 1.3.8.1). Catalysed by butyryl-CoA dehydrogenase: CKF48_12110.
- 3-Oxopropanoate <=> Acetyl-CoA. 3-Oxopropanoate + CoA + NAD+ <=> Acetyl-CoA + CO2 + NADH + H+ (R00705, EC 1.2.1.18, 1.2.1.27). Catalysed by malonate-semialdehyde dehydrogenase (acetylating) / methylmalonate-semialdehyde dehydrogenase: mmsA (CKF48_13200), mmsA (CKF48_20605), mmsA (CKF48_21765).
- 3-Oxopropanoate <=> Acetyl-CoA. 3-Oxopropanoate + CoA + NADP+ <=> Acetyl-CoA + CO2 + NADPH + H+ (R00706, EC 1.2.1.18). Catalysed by malonate-semialdehyde dehydrogenase (acetylating) / methylmalonate-semialdehyde dehydrogenase: mmsA.
- Acetoacetate <=> (R)-3-Hydroxybutanoate. (R)-3-Hydroxybutanoate + NAD+ <=> Acetoacetate + NADH + H+ (R01361, EC 1.1.1.30). Catalysed by 3-hydroxybutyrate dehydrogenase: CKF48_14220.
- 3-Aminopropanal <=> beta-Alanine. 3-Aminopropanal + NAD+ + H2O <=> beta-Alanine + NADH + H+ (R00904, EC 1.2.1.3). Catalysed by aldehyde dehydrogenase (NAD+): CKF48_05800, CKF48_07530, CKF48_11915, CKF48_20680, CKF48_21155, CKF48_21625.
- Decaprenol phosphate + UDP-N-acetyl-D-glucosamine <=> GlcNAc-pyrophosphoryldecaprenol. UDP-N-acetyl-D-glucosamine + Decaprenol phosphate <=> UMP + GlcNAc-pyrophosphoryldecaprenol (R12075, EC 2.7.8.35). Catalysed by UDP-GlcNAc:undecaprenyl-phosphate/decaprenyl-phosphate GlcNAc-1-phosphate transferase: CKF48_13485.
- 1D-myo-Inositol 3-phosphate <=> myo-Inositol. 1D-myo-Inositol 3-phosphate + H2O <=> myo-Inositol + Orthophosphate (R01187, EC 3.1.3.25). Catalysed by myo-inositol-1(or 4)-monophosphatase: CKF48_01370.
- N4-Acetylaminobutanal <=> 4-Acetamidobutanoate. N4-Acetylaminobutanal + NAD+ + H2O <=> 4-Acetamidobutanoate + NADH + H+ (R05050, EC 1.2.1.3). Catalysed by aldehyde dehydrogenase (NAD+): CKF48_05800, CKF48_07530, CKF48_11915, CKF48_20680, CKF48_21155, CKF48_21625.
- UDP-alpha-D-galactose <=> UDP-glucose. UDP-glucose <=> UDP-alpha-D-galactose (R00291, EC 5.1.3.2). Catalysed by UDP-glucose 4-epimerase: galE (CKF48_15195), CKF48_22485.
- cis,cis-Muconate <=> (S)-5-Oxo-2,5-dihydrofuran-2-acetate (R06989, EC 5.5.1.1). Catalysed by muconate cycloisomerase: CKF48_05525.
- 1-Acyl-sn-glycerol 3-phosphate <=> Phosphatidate. Phosphatidate + CoA <=> 1-Acyl-sn-glycerol 3-phosphate + Acyl-CoA (R02241, EC 2.3.1.51). Catalysed by 1-acyl-sn-glycerol-3-phosphate acyltransferase: CKF48_18825.
- dTDP-4-dehydro-beta-L-rhamnose <=> dTDP-L-rhamnose. dTDP-L-rhamnose + NADP+ <=> dTDP-4-dehydro-beta-L-rhamnose + NADPH + H+ (R02777, EC 1.1.1.133). Catalysed by dTDP-4-dehydrorhamnose reductase: CKF48_22495.
- [Lipoyl-carrier protein E2]-N6-octanoyl-L-lysine <=> Enzyme N6-(dihydrolipoyl)lysine. [Lipoyl-carrier protein E2]-N6-octanoyl-L-lysine + [Fe-S] cluster scaffold protein carrying a [4Fe-4S]2+ cluster + 2 S-Adenosyl-L-methionine + 2 Reduced [2Fe-2S] ferredoxin + 8 H+ <=> Enzyme N6-(dihydrolipoyl)lysine + [Fe-S] cluster scaffold protein + 2 Hydrogen sulfide + 4 Fe2+ + 2 L-Methionine + 2 5'-Deoxyadenosine + 2 Oxidized [2Fe-2S] ferredoxin (R12423, EC 2.8.1.8). Catalysed by lipoyl synthase: lipA.
- 2,5-Dioxopentanoate <=> 2-Oxoglutarate. 2,5-Dioxopentanoate + NADP+ + H2O <=> 2-Oxoglutarate + NADPH + H+ (R00264, EC 1.2.1.3). Catalysed by aldehyde dehydrogenase (NAD+): CKF48_05800, CKF48_07530, CKF48_11915, CKF48_20680, CKF48_21155, CKF48_21625.
- alpha-D-Glucose 6-phosphate <=> D-Glucose 1-phosphate. D-Glucose 1-phosphate <=> alpha-D-Glucose 6-phosphate (R00959, EC 5.4.2.2). Catalysed by phosphoglucomutase: CKF48_02910.
- L-Arogenate <=> L-Phenylalanine. L-Arogenate <=> L-Phenylalanine + H2O + CO2 (R00691, EC 4.2.1.51). Catalysed by prephenate dehydratase: CKF48_17050.
- L-Glutamate 5-semialdehyde <=> L-Glutamate. L-Glutamate 5-semialdehyde + NADP+ + H2O <=> L-Glutamate + NADPH + H+ (R13148, EC 1.2.1.88). Catalysed by 1-pyrroline-5-carboxylate dehydrogenase: pruA (CKF48_04285), pruA (CKF48_07125).
- Nitrite <=> Ammonia. Ammonia + 2 H2O + 6 Oxidized ferredoxin <=> Nitrite + 6 Reduced ferredoxin + 6 H+ (R00790, EC 1.7.7.1). Catalysed by ferredoxin-nitrite reductase: CKF48_21930.
- UDP-N-acetyl-alpha-D-glucosamine <=> UDP-N-acetyl-D-mannosamine (R00420, EC 5.1.3.14). Catalysed by UDP-N-acetylglucosamine 2-epimerase (non-hydrolysing): CKF48_12250.
- Hexadecanoic acid <=> Palmitoyl-CoA. ATP + Hexadecanoic acid + CoA <=> AMP + Palmitoyl-CoA + Diphosphate (R01280, EC 6.2.1.3). Catalysed by long-chain-fatty-acid---CoA ligase: CKF48_02575, CKF48_11910, CKF48_16660, CKF48_20085.
- Ubiquinone + NADH + H+ => Ubiquinol + NAD+. Ubiquinone + NADH + H+ + 4 H+ <=> Ubiquinol + NAD+ + 4 H+ (R11945, EC 7.1.1.2). Catalysed by NADH-quinone oxidoreductase subunit A: CKF48_12310; NADH-quinone oxidoreductase subunit B: CKF48_12315; NADH-quinone oxidoreductase subunit C: CKF48_12320; NADH-quinone oxidoreductase subunit D: CKF48_12325; NADH-quinone oxidoreductase subunit H: CKF48_12330; NADH-quinone oxidoreductase subunit I: CKF48_12335; NADH-quinone oxidoreductase subunit J: CKF48_12340; NADH-quinone oxidoreductase subunit K: CKF48_12345; NADH-quinone oxidoreductase subunit L: CKF48_12350; NADH-quinone oxidoreductase subunit M: CKF48_12355; NADH-quinone oxidoreductase subunit N: CKF48_12360.
- D-Ribose 5-phosphate <=> 5-Phospho-alpha-D-ribose 1-diphosphate. ATP + D-Ribose 5-phosphate <=> AMP + 5-Phospho-alpha-D-ribose 1-diphosphate (R01049, EC 2.7.6.1). Catalysed by ribose-phosphate pyrophosphokinase: CKF48_10550.
